SRR9205836.asm1 (Gibbons-Lab/2021_microbiome_course_data): Alginate biosynthesis
Organism: an organism or community that the file does not name
4 reactions and 2 genes.
The model file names no subsystems; reactions are grouped by the subsystem or pathway that their identifiers have in BiGG, VMH, KEGG or MetaCyc, so a group may be only a fragment of its pathway.

- GDP-D-mannose + H2O + 2 NAD+ → GDP D mannuronate + 3 H+ + 2 NADH in the cytosol. GDP mannose 6 dehydrogenase, encoded by k141_18_48.
- 5 GDP D mannuronate [cytosol] + H2O [cytosol] → 5 GDP [cytosol] + 5 H+ [periplasm] + Prealginate KT2440 beta 1 4 linked copolymers of beta D mannuronic acid 5 units [periplasm]. Prealginate biosynthesis from KT2440, no gene assigned.
- 5 Acetyl-CoA [cytosol] + Prealginate KT2440 beta 1 4 linked copolymers of beta D mannuronic acid 5 units [periplasm] → Alginate 5 units of D mannuronate completelly acetylated [periplasm] + 5 CoA [cytosol]. O Acetylation of Alginate  5 units   acetyl coa dependent, encoded by k141_19_132.
- Alginate 5 units of D mannuronate completelly acetylated [periplasm] → Alginate 5 units of D mannuronate completelly acetylated [extracellular space]. Alginate secretion  AlgE dependent, no gene assigned.